type I lipoteichoic acid biosynthesis (S. aureus) in Ruminococcus sp.
Subsystem of Generated by homology with MetaCyc database (JunGeng/Microbiota-D3), a genome-scale metabolic model of Ruminococcus sp.. It holds 4 reactions and 5 genes.

1. diacylglycerol kinase, EC 2.7.1.107
   ATP + 1,2-Diacyl-sn-glycerol -> ADP + 1-acyl-2-hexadecenoyl-sn-glycero-3-phosphate + H+  (system)
   Genes: YP_007784799.1

2. phosphatidate cytidylyltransferase;CTP:phosphatidate cytidyltransferase;CDP-diacylglycerol synthase, EC 2.7.7.41
   CTP + 1-acyl-2-hexadecenoyl-sn-glycero-3-phosphate + H+ -> CDP-DAG + diphosphate  (system)
   Genes: YP_007784609.1

3. CDP-diacylglycerol glycerol-3-phosphate 3-phosphatidyltransferase;phosphatidylglycerophosphate synthase;CDP-diacylglycerol--glycerol-3-phosphate 3-phosphatidyltransferase;phosphatidylglycerolphosphate synthase, EC 2.7.8.5
   CDP-DAG + sn-glycerol 3-phosphate -> CMP + 1-(3-sn-phosphatidyl)-sn-glycerol 3-phosphate + H+  (system)
   Genes: YP_007782976.1

4. undecaprenyl phosphate-N-acetyl-alpha-D-glucosamine transferase
   di-trans,octa-cis-undecaprenyl phosphate + UDP-N-acetyl-alpha-D-glucosamine -> N-acetyl-alpha-D-glucosaminyl-phospho-ditrans,octacis-undecaprenol + UDP  (system)
   Genes: YP_007782533.1 or YP_007785305.1